KBase model GCF_000026005.1: Glycine, serine and threonine metabolism
Organism: Ehrlichia ruminantium str. Welgevonden
11 reactions and 7 genes.
The model file names no subsystems; reactions are grouped by the subsystem or pathway that their identifiers have in BiGG, VMH, KEGG or MetaCyc, so a group may be only a fragment of its pathway.

1. dihydrolipoylprotein:NAD+ oxidoreductase, EC 1.8.1.4
   NAD + Dihydrolipolprotein ⇌ NADH + H+ + Lipoylprotein  (cytosol)
   Genes: lpdA
   KEGG R03815

2. ATP:L-aspartate 4-phosphotransferase, EC 2.7.2.4
   ATP + L-Aspartate ⇌ ADP + 4-Phospho-L-aspartate  (cytosol)
   Genes: ERUM_RS04180
   KEGG R00480

3. L-Aspartate-4-semialdehyde:NADP+ oxidoreductase (phosphorylating), EC 1.2.1.11
   NADPH + H+ + 4-Phospho-L-aspartate → NADP + Phosphate + L-Aspartate4-semialdehyde  (cytosol)
   Genes: ERUM_RS04610 and ERUM_RS00030
   KEGG R02291

4. L-Homoserine:NAD+ oxidoreductase, EC 1.1.1.3
   NADH + H+ + L-Aspartate4-semialdehyde → NAD + L-Homoserine  (cytosol)
   KEGG R01773

5. L-serine ammonia-lyase, EC 4.2.1.13, 4.3.1.17, 4.3.1.19
   NH3 + Pyruvate → L-Serine  (cytosol)
   KEGG R00220

6. 5,10-Methylenetetrahydrofolate:glycine hydroxymethyltransferase, EC 2.1.2.1
   H2O + Glycine + 5-10-Methylenetetrahydrofolate ⇌ L-Serine + Tetrahydrofolate  (cytosol)
   Genes: glyA
   KEGG R00945

7. glycine:oxygen oxidoreductase (deaminating), EC 1.4.3.19, 1.4.3.2, 1.4.3.3
   H2O + O2 + Glycine → NH3 + H2O2 + Glyoxalate  (cytosol)
   Genes: ERUM_RS03090
   KEGG R00366

8. Glycine:ferricytochrome-c oxidoreductase (deaminating), EC 1.4.2.1
   NH3 + Glyoxalate + 2 H+ + 2 Cytochrome c2+ → H2O + Glycine + 2 Cytochrome c3+  (cytosol)
   KEGG R00364

9. Succinyl-CoA:glycine C-succinyl-transferase(decarboxylating), EC 2.3.1.37
   Glycine + H+ + Succinyl-CoA → CoA + CO2 + 5-Aminolevulinate  (cytosol)
   Genes: hemA
   KEGG R00830

10. Acetyl-CoA:glycine C-acetyltransferase, EC 2.3.1.29
   Acetyl-CoA + Glycine → CoA + L-2-Amino-acetoacetate  (cytosol)
   KEGG R00371

11. L-Threonine:NAD+ oxidoreductase, EC 1.1.1.103
   NADH + H+ + L-2-Amino-acetoacetate → NAD + L-Threonine  (cytosol)
   KEGG R01465